M_xanthus_model_V5_3 (BondonMickael/M_xanthus-E_coli-Predation): Fructose and mannose metabolism
Organism: an organism or community that the file does not name
8 reactions and 9 genes.
The model file names no subsystems; reactions are grouped by the subsystem or pathway that their identifiers have in BiGG, VMH, KEGG or MetaCyc, so a group may be only a fragment of its pathway.

1. Protein-N(pai)-phosphohistidine:sugar N(pai)-phosphotransferase, EC 2.7.1.69
   Protein N-pros-phosphohistidine + L-Sorbose <=> L-Sorbose 1P + Protein histidine  (cytosol)
   Genes: MXAN_6533

2. ATP:D-fructose-1-phosphate 6-phosphotransferase, EC 2.7.1.56
   ATP + D-fructose-1-phosphate => ADP + D-fructose-1,6-bisphosphate + H+  (cytosol)
   Genes: MXAN_2372

3. L-Fuculose-1-phosphate lactaldehyde-lyase, EC 4.1.2.17
   L-Fuculose1-phosphate <=> Glycerone-phosphate + L-Lactaldehyde  (cytosol)
   Genes: MXAN_6384

4. D-Glucitol:NAD+ 2-oxidoreductase, EC 1.1.1.14, 1.1.1.15
   NAD + Sorbitol <=> D-Fructose + H+ + NADH  (cytosol)
   Genes: MXAN_6159

5. D-Mannose 6-phosphate 1,6-phosphomutase, EC 5.4.2.8
   D-mannose-6-phosphate <=> D-Mannose1-phosphate  (cytosol)
   Genes: MXAN_6499 and MXAN_3503

6. GTP:alpha-D-mannose-1-phosphate guanylyltransferase, EC 2.7.7.13
   GTP + D-Mannose1-phosphate => GDP-mannose + PPi  (cytosol)
   Genes: MXAN_6501

7. GDP-mannose 4,6-hydro-lyase (GDP-4-dehydro-6-deoxy-D-mannose-forming) [c], EC 4.2.1.47
   GDP-mannose => GDP-4-dehydro-D-rhamnose + H2O  (cytosol)
   Genes: MXAN_5327 and MXAN_5328

8. GDP:D-mannose-1-phosphate guanylyltransferase, EC 2.7.7.22
   GDP + D-Mannose1-phosphate => GDP-mannose + Phosphate  (cytosol)
   Genes: MXAN_6501

Genes: MXAN_5327, MXAN_5328, MXAN_6501, MXAN_6533, MXAN_2372, MXAN_6384, MXAN_6159, MXAN_6499, MXAN_3503